# Biosynthesis of secondary metabolites - Polyangium aurulentum (part 2 of 3)
KEGG pathway pauu01110
Organism: Polyangium aurulentum (Prokaryotes > Bacteria > Myxococcota > Polyangium)
The steps and any description are KEGG's general ones. This genome's genes are matched to them by orthology.

Spirilloxanthin biosynthesis, bacteria, lycopene => spirilloxanthin (module M01039, partly present):
(2) 1-Hydroxy-1,2-dihydrolycopene <=> 3,4-Dehydrorhodopin. 1-Hydroxy-1,2-dihydrolycopene + Acceptor <=> 3,4-Dehydrorhodopin + Reduced acceptor (R07520, EC 1.3.99.27). Catalysed by 1-hydroxycarotenoid 3,4-desaturase: crtI (E8A73_015950).
(3) 3,4-Dehydrorhodopin <=> Anhydrorhodovibrin. Reaction R07521. No gene is listed for this step.
(4) Anhydrorhodovibrin <=> Rhodovibrin. Anhydrorhodovibrin + H2O <=> Rhodovibrin (R07522, EC 4.2.1.131). Catalysed by carotenoid 1,2-hydratase: E8A73_015955.
(5) Rhodovibrin <=> Hydroxyspirilloxanthin (R07523, EC 1.3.99.27). Catalysed by 1-hydroxycarotenoid 3,4-desaturase: crtI.
(6) Hydroxyspirilloxanthin <=> Spirilloxanthin. Reaction R07524. No gene is listed for this step.

dTDP-L-Rha biosynthesis, Glc-1P => dTDP-L-Rha (module M00793, partly present):
(1) D-Glucose 1-phosphate <=> dTDP-glucose. dTTP + D-Glucose 1-phosphate <=> Diphosphate + dTDP-glucose (R02328, EC 2.7.7.24). Catalysed by glucose-1-phosphate thymidylyltransferase: E8A73_021905.
(2) dTDP-glucose <=> dTDP-4-oxo-6-deoxy-D-glucose. Reaction R06513. No gene is listed for this step.
(3) dTDP-4-oxo-6-deoxy-D-glucose <=> dTDP-4-dehydro-beta-L-rhamnose (R06514, EC 5.1.3.13). Catalysed by dTDP-4-dehydrorhamnose 3,5-epimerase: E8A73_015465.
(4) dTDP-4-dehydro-beta-L-rhamnose <=> dTDP-L-rhamnose. dTDP-L-rhamnose + NADP+ <=> dTDP-4-dehydro-beta-L-rhamnose + NADPH + H+ (R02777, EC 1.1.1.133). Catalysed by dTDP-4-dehydrorhamnose reductase: E8A73_041370.

Further reactions:
* Obtusifoliol <=> 4alpha-Methyl-5alpha-ergosta-8,14,24(28)-trien-3beta-ol. Obtusifoliol + 3 [Reduced NADPH---hemoprotein reductase] + 3 Oxygen <=> 4alpha-Methyl-5alpha-ergosta-8,14,24(28)-trien-3beta-ol + Formate + 3 [Oxidized NADPH---hemoprotein reductase] + 4 H2O (R05731, EC 1.14.14.154). Catalysed by sterol 14alpha-demethylase: E8A73_027920.
* trans,trans-Farnesyl diphosphate <=> Presqualene diphosphate. 2 trans,trans-Farnesyl diphosphate <=> Diphosphate + Presqualene diphosphate (R00702, EC 2.5.1.21). Catalysed by farnesyl-diphosphate farnesyltransferase: E8A73_027890.
* Presqualene diphosphate <=> Squalene. Presqualene diphosphate + NADPH + H+ <=> Diphosphate + Squalene + NADP+ (R02872, EC 2.5.1.21). Catalysed by farnesyl-diphosphate farnesyltransferase: E8A73_027890.
* Lanosterol <=> 4,4-Dimethyl-5alpha-cholesta-8,14,24-trien-3beta-ol. Lanosterol + 3 [Reduced NADPH---hemoprotein reductase] + 3 Oxygen <=> 4,4-Dimethyl-5alpha-cholesta-8,14,24-trien-3beta-ol + Formate + 3 [Oxidized NADPH---hemoprotein reductase] + 4 H2O (R05640, EC 1.14.14.154). Catalysed by sterol 14alpha-demethylase: E8A73_027920.
* 3-Oxo-OPC8-CoA <=> OPC6-CoA. OPC6-CoA + Acetyl-CoA <=> CoA + 3-Oxo-OPC8-CoA (R07891, EC 2.3.1.16). Catalysed by acetyl-CoA acyltransferase: E8A73_002865, E8A73_047660.
* 3-Oxo-OPC6-CoA <=> OPC4-CoA. OPC4-CoA + Acetyl-CoA <=> CoA + 3-Oxo-OPC6-CoA (R07895, EC 2.3.1.16). Catalysed by acetyl-CoA acyltransferase: E8A73_002865, E8A73_047660.
* 3-Oxo-OPC4-CoA <=> (+)-7-Isojasmonic acid CoA. (+)-7-Isojasmonic acid CoA + Acetyl-CoA <=> CoA + 3-Oxo-OPC4-CoA (R07899, EC 2.3.1.16). Catalysed by acetyl-CoA acyltransferase: E8A73_002865, E8A73_047660.
* (S)-3-Hydroxy-3-methylglutaryl-CoA <=> (R)-Mevalonate. (R)-Mevalonate + CoA + 2 NAD+ <=> (S)-3-Hydroxy-3-methylglutaryl-CoA + 2 NADH + 2 H+ (R02081, EC 1.1.1.88). Catalysed by hydroxymethylglutaryl-CoA reductase: E8A73_032560, E8A73_039820.
* (S)-3-Methyl-2-oxopentanoic acid <=> L-Isoleucine. L-Isoleucine + 2-Oxoglutarate <=> (S)-3-Methyl-2-oxopentanoic acid + L-Glutamate (R02199, EC 2.6.1.42). Catalysed by branched-chain amino acid aminotransferase: E8A73_009750, E8A73_010065.
* 2-Phosphoglycolate <=> Glycolate. 2-Phosphoglycolate + H2O <=> Glycolate + Orthophosphate (R01334, EC 3.1.3.18). Catalysed by phosphoglycolate phosphatase: E8A73_010735.
* Glycolate + Oxygen <=> Glyoxylate + Hydrogen peroxide (R00475, EC 1.1.3.15). Catalysed by glycolate dehydrogenase FAD-linked subunit: E8A73_025570.
* Hydrogen peroxide <=> Oxygen. 2 Hydrogen peroxide <=> Oxygen + 2 H2O (R00009, EC 1.11.1.6). Catalysed by catalase: E8A73_005545, E8A73_041400.
* Glyoxylate + L-Glutamate <=> 2-Oxoglutarate + Glycine. Glycine + 2-Oxoglutarate <=> Glyoxylate + L-Glutamate (R00372, EC 2.6.1.-). Catalysed by 2-aminoadipate transaminase: E8A73_023865.
* Glycine <=> L-Serine. 5,10-Methylenetetrahydrofolate + Glycine + H2O <=> Tetrahydrofolate + L-Serine (R00945, EC 2.1.2.1). Catalysed by glycine hydroxymethyltransferase: E8A73_027335.
* Glycine <=> Ammonia. Glycine + Tetrahydrofolate + NAD+ <=> 5,10-Methylenetetrahydrofolate + Ammonia + CO2 + NADH + H+ (R01221, EC 1.4.1.27). Catalysed by glycine cleavage system P protein (glycine dehydrogenase) subunit 1: gcvPA (E8A73_027135); glycine cleavage system P protein (glycine dehydrogenase) subunit 2: gcvPB (E8A73_019870); dihydrolipoyl dehydrogenase: lpdA (E8A73_007355); glycine cleavage system T protein (aminomethyltransferase): E8A73_023735, gcvT (E8A73_027145); glycine cleavage system H protein: gcvH (E8A73_027140).
* alpha-D-Sedoheptulopyranose 7-phosphate <=> 2-epi-5-epi-Valiolone. alpha-D-Sedoheptulopyranose 7-phosphate <=> 2-epi-5-epi-Valiolone + Orthophosphate (R10937, EC 4.2.3.152). Catalysed by 2-epi-5-epi-valiolone synthase: E8A73_036720.
* 2-Methoxy-6-all-trans-polyprenyl-1,4-benzoquinol <=> 5-Methoxy-2-methyl-3-(all-trans-polyprenyl)benzene-1,4-diol. S-Adenosyl-L-methionine + 2-Methoxy-6-all-trans-polyprenyl-1,4-benzoquinol <=> S-Adenosyl-L-homocysteine + 5-Methoxy-2-methyl-3-(all-trans-polyprenyl)benzene-1,4-diol (R09737, EC 2.1.1.201). Catalysed by demethylmenaquinone methyltransferase / 2-methoxy-6-polyprenyl-1,4-benzoquinol methylase: ubiE.
* D-Fructose 6-phosphate <=> D-Mannose 6-phosphate. D-Mannose 6-phosphate <=> D-Fructose 6-phosphate (R00772, EC 5.3.1.8). Catalysed by mannose-6-phosphate isomerase: E8A73_032660.
* D-Mannose 6-phosphate <=> D-Mannose 1-phosphate (R01818, EC 5.4.2.8). Catalysed by phosphomannomutase: E8A73_030455; phosphomannomutase / phosphoglucomutase: E8A73_011730.
* D-Mannose 1-phosphate <=> GDP-mannose. GTP + D-Mannose 1-phosphate <=> Diphosphate + GDP-mannose (R00885, EC 2.7.7.13). Catalysed by mannose-1-phosphate guanylyltransferase: E8A73_034695; mannose-1-phosphate guanylyltransferase: E8A73_020530.
* Isopenicillin N <=> Penicillin N (R04147, EC 5.1.1.17). Catalysed by isopenicillin-N epimerase: E8A73_014625.
* Anthraniloyl-CoA <=> 2-Methylquinolin-4-ol. Anthraniloyl-CoA + 2 Malonyl-CoA <=> 2-Methylquinolin-4-ol + 3 CO2 + 3 CoA (R12049, EC 2.3.1.-). Catalysed by acyl carrier protein: E8A73_000195, E8A73_001400, E8A73_028875, acpP (E8A73_032750).
* Indoleglycerol phosphate <=> Indole. Indoleglycerol phosphate <=> Indole + D-Glyceraldehyde 3-phosphate (R02340, EC 4.2.1.20). Catalysed by tryptophan synthase alpha chain: trpA; tryptophan synthase beta chain: trpB.
* L-Methionine <=> S-Adenosyl-L-methionine. Orthophosphate + Diphosphate + S-Adenosyl-L-methionine <=> ATP + L-Methionine + H2O (R00177, EC 2.5.1.6). Catalysed by S-adenosylmethionine synthetase: metK (E8A73_018645).
* L-Tryptophan <=> Tryptamine. L-Tryptophan <=> Tryptamine + CO2 (R00685, EC 4.1.1.105, 4.1.1.28). Catalysed by aromatic-L-amino-acid/L-tryptophan decarboxylase: E8A73_029375.
* gamma-Carotene <=> 1'-Hydroxy-gamma-carotene. gamma-Carotene + H2O <=> 1'-Hydroxy-gamma-carotene (R07516, EC 4.2.1.131). Catalysed by carotenoid 1,2-hydratase: E8A73_015955.
* (S)-beta-Tyrosyl-[pcp] <=> (S)-3-Chloro-beta-tyrosyl-[pcp]. (S)-beta-Tyrosyl-[pcp] + FADH2 + Cl- + Oxygen + H+ <=> (S)-3-Chloro-beta-tyrosyl-[pcp] + FAD + 2 H2O (R11368, EC 1.14.19.-). Catalysed by FAD-dependent halogenase: E8A73_042155.
* Cyclooctat-9-en-7-ol <=> Cyclooctat-9-ene-5,7-diol. Cyclooctat-9-en-7-ol + Reduced acceptor + Oxygen <=> Cyclooctat-9-ene-5,7-diol + Acceptor + H2O (R12177, EC 1.14.99.61). Catalysed by cyclooctat-9-en-7-ol 5-monooxygenase: E8A73_024010.
* alpha-Carotene <=> Zeinoxanthin. alpha-Carotene + 2 Reduced ferredoxin + H+ + Oxygen <=> Zeinoxanthin + 2 Oxidized ferredoxin + H2O (R07530, EC 1.14.15.24). Catalysed by beta-carotene 3-hydroxylase: E8A73_015965.
* Canthaxanthin <=> Phoenicoxanthin. Canthaxanthin + 2 Reduced ferredoxin + H+ + Oxygen <=> Phoenicoxanthin + 2 Oxidized ferredoxin + H2O (R07568, EC 1.14.15.24). Catalysed by beta-carotene 3-hydroxylase: E8A73_015965.
* Phoenicoxanthin <=> Astaxanthin. Phoenicoxanthin + 2 Reduced ferredoxin + H+ + Oxygen <=> Astaxanthin + 2 Oxidized ferredoxin + H2O (R07572, EC 1.14.15.24). Catalysed by beta-carotene 3-hydroxylase: E8A73_015965.
* Chorismate <=> Prephenate (R01715, EC 5.4.99.5). Catalysed by chorismate mutase / prephenate dehydratase: E8A73_039760.
* Prephenate <=> Phenylpyruvate. Prephenate <=> Phenylpyruvate + H2O + CO2 (R01373, EC 4.2.1.51). Catalysed by chorismate mutase / prephenate dehydratase: E8A73_039760.
* Phenylpyruvate <=> L-Phenylalanine. L-Phenylalanine + 2-Oxoglutarate <=> Phenylpyruvate + L-Glutamate (R00694, EC 2.6.1.1, 2.6.1.9). Catalysed by aspartate aminotransferase: E8A73_031665, E8A73_041100; histidinol-phosphate aminotransferase: hisC.
* alpha-Isopropylmalate <=> 2-Isopropylmaleate. alpha-Isopropylmalate <=> 2-Isopropylmaleate + H2O (R03968, EC 4.2.1.33). Catalysed by 3-isopropylmalate/(R)-2-methylmalate dehydratase large subunit: E8A73_011660.
* (2R,3S)-3-Isopropylmalate <=> 2-Isopropylmaleate. (2R,3S)-3-Isopropylmalate <=> 2-Isopropylmaleate + H2O (R04001, EC 4.2.1.33). Catalysed by 3-isopropylmalate/(R)-2-methylmalate dehydratase large subunit: E8A73_011660.
* (2R,3S)-3-Isopropylmalate <=> (2S)-2-Isopropyl-3-oxosuccinate. (2R,3S)-3-Isopropylmalate + NAD+ <=> (2S)-2-Isopropyl-3-oxosuccinate + NADH + H+ (R04426, EC 1.1.1.85). Catalysed by 3-isopropylmalate dehydrogenase: E8A73_013795.
* (R)-2-Aza-beta-tyrosyl-[pcp] <=> (R)-2-Aza-3-chloro-beta-tyrosyl-[pcp]. (R)-2-Aza-beta-tyrosyl-[pcp] + FADH2 + Cl- + Oxygen + H+ <=> (R)-2-Aza-3-chloro-beta-tyrosyl-[pcp] + FAD + 2 H2O (R11393, EC 1.14.19.-). Catalysed by FAD-dependent halogenase: E8A73_042155.
* 12,18-Didecarboxysiroheme <=> Fe-coproporphyrin III (R12001). Catalysed by Fe-coproporphyrin III synthase: E8A73_001040.
* Kanosamine 6-phosphate <=> Kanosamine. Kanosamine 6-phosphate + H2O <=> Kanosamine + Orthophosphate (R10547, EC 3.1.3.92). Catalysed by kanosamine-6-phosphate phosphatase: E8A73_041465.
* L-Arogenate <=> L-Phenylalanine. L-Arogenate <=> L-Phenylalanine + H2O + CO2 (R00691, EC 4.2.1.51). Catalysed by chorismate mutase / prephenate dehydratase: E8A73_039760.
* L-Glutamate + L-Cysteine => gamma-L-Glutamyl-L-cysteine. ATP + L-Glutamate + L-Cysteine <=> ADP + Orthophosphate + gamma-L-Glutamyl-L-cysteine (R00894, EC 6.3.2.2). Catalysed by glutamate---cysteine ligase: E8A73_027490.
* L-Histidine => Hercynine. L-Histidine + 3 S-Adenosyl-L-methionine + H+ <=> Hercynine + 3 S-Adenosyl-L-homocysteine (R01169, EC 2.1.1.44). Catalysed by L-histidine Nalpha-methyltransferase: egtD (E8A73_025510).
* trans,trans-Farnesyl diphosphate <=> di-trans,poly-cis-Undecaprenyl diphosphate. trans,trans-Farnesyl diphosphate + 8 Isopentenyl diphosphate <=> di-trans,poly-cis-Undecaprenyl diphosphate + 8 Diphosphate (R06447, EC 2.5.1.31). Catalysed by undecaprenyl diphosphate synthase: uppS (E8A73_023755), uppS (E8A73_042380).
* trans,trans-Farnesyl diphosphate <=> all-trans-Octaprenyl diphosphate. trans,trans-Farnesyl diphosphate + 5 Isopentenyl diphosphate <=> all-trans-Octaprenyl diphosphate + 5 Diphosphate (R09248, EC 2.5.1.90). Catalysed by octaprenyl-diphosphate synthase: E8A73_039830.
* Lanosterol <=> 4,4-Dimethyl-5alpha-cholesta-8,14,24-trien-3beta-ol. Lanosterol + 6 Reduced ferredoxin + 6 H+ + 3 Oxygen <=> 4,4-Dimethyl-5alpha-cholesta-8,14,24-trien-3beta-ol + Formate + 6 Oxidized ferredoxin + 4 H2O (R12323, EC 1.14.15.36). Catalysed by sterol 14alpha-demethylase: E8A73_027920.
* Acyl-carrier protein + Malonyl-CoA <=> Malonyl-[acyl-carrier protein]. Malonyl-CoA + Acyl-carrier protein <=> CoA + Malonyl-[acyl-carrier protein] (R01626, EC 2.3.1.39). Catalysed by [acyl-carrier-protein] S-malonyltransferase: fabD (E8A73_032740).
* Acetyl-CoA <=> Malonyl-CoA. ATP + Acetyl-CoA + HCO3- <=> ADP + Orthophosphate + Malonyl-CoA (R00742, EC 6.4.1.2). Catalysed by acetyl-CoA carboxylase, biotin carboxylase subunit: E8A73_030460, accC (E8A73_035630), E8A73_043540; acetyl-CoA carboxylase carboxyl transferase subunit alpha: E8A73_010935; acetyl-CoA carboxylase carboxyl transferase subunit beta: accD (E8A73_004190); acetyl-CoA carboxylase biotin carboxyl carrier protein: E8A73_033815, accB (E8A73_035625).
* Acetaldehyde <=> Acetate. Acetaldehyde + NAD+ + H2O <=> Acetate + NADH + H+ (R00710, EC 1.2.1.3). Catalysed by aldehyde dehydrogenase (NAD+): E8A73_027905, E8A73_030285.
* Acetate <=> Acetyl-CoA. ATP + Acetate + CoA <=> AMP + Diphosphate + Acetyl-CoA (R00235, EC 6.2.1.1). Catalysed by acetyl-CoA synthetase: acs (E8A73_014255), E8A73_031400, acs (E8A73_041415).
* Propanoyl-CoA + Acetyl-CoA <=> 2-Methylacetoacetyl-CoA. Propanoyl-CoA + Acetyl-CoA <=> CoA + 2-Methylacetoacetyl-CoA (R00927, EC 2.3.1.16). Catalysed by acetyl-CoA acyltransferase: E8A73_002865, E8A73_047660.
* cis-beta-D-Glucosyl-2-hydroxycinnamate <=> cis-2-Hydroxycinnamate. cis-beta-D-Glucosyl-2-hydroxycinnamate + H2O <=> cis-2-Hydroxycinnamate + D-Glucose (R04998, EC 3.2.1.21). Catalysed by beta-glucosidase: E8A73_025150; beta-glucosidase: E8A73_047780.
* Malonyl-CoA <=> Dodecanoyl-[acyl-carrier protein]. Malonyl-CoA + Acetyl-CoA <=> Dodecanoyl-[acyl-carrier protein] (R11671). Catalysed by 3-oxoacyl-[acyl-carrier protein] reductase: E8A73_001185, fabG (E8A73_001220), E8A73_001310, E8A73_002860, E8A73_005955, E8A73_020050, E8A73_024025, E8A73_024035, fabG (E8A73_032745), fabG (E8A73_036380), fabG (E8A73_036950), E8A73_044735; [acyl-carrier-protein] S-malonyltransferase: fabD.
* L-Aspartate <=> Oxaloacetate. L-Aspartate + 2-Oxoglutarate <=> Oxaloacetate + L-Glutamate (R00355, EC 2.6.1.1). Catalysed by aspartate aminotransferase: E8A73_031665, E8A73_041100.
* Phosphoenolpyruvate + Glycerone <=> Pyruvate + Glycerone phosphate (R01012, EC 2.7.1.121). Catalysed by phosphoenolpyruvate---glycerone phosphotransferase subunit DhaK: dhaK (E8A73_021950).
* Pyruvate <=> Phosphoenolpyruvate. ATP + Pyruvate <=> ADP + Phosphoenolpyruvate (R00200, EC 2.7.1.40). Catalysed by pyruvate kinase: pyk (E8A73_043985).
* Pyruvate <=> Acetyl-CoA. Pyruvate + CoA + NAD+ <=> Acetyl-CoA + CO2 + NADH + H+ (R00209, EC 1.2.1.104). Catalysed by pyruvate dehydrogenase E1 component subunit alpha: E8A73_006110, E8A73_007350, pdhA (E8A73_032910); pyruvate dehydrogenase E1 component subunit beta: E8A73_006105, E8A73_032905; dihydrolipoyl dehydrogenase: lpdA; pyruvate dehydrogenase E2 component (dihydrolipoyllysine-residue acetyltransferase): E8A73_032900.
* Oxaloacetate <=> Phosphoenolpyruvate. GTP + Oxaloacetate <=> GDP + Phosphoenolpyruvate + CO2 (R00431, EC 4.1.1.32). Catalysed by phosphoenolpyruvate carboxykinase (GTP): E8A73_039840.
* Oxaloacetate <=> Phosphoenolpyruvate. ITP + Oxaloacetate <=> IDP + Phosphoenolpyruvate + CO2 (R00726, EC 4.1.1.32). Catalysed by phosphoenolpyruvate carboxykinase (GTP): E8A73_039840.
* 3,4-Dihydroxy-L-phenylalanine <=> Dopamine. 3,4-Dihydroxy-L-phenylalanine <=> Dopamine + CO2 (R02080, EC 4.1.1.28). Catalysed by aromatic-L-amino-acid/L-tryptophan decarboxylase: E8A73_029375.
* Dopamine <=> 3,4-Dihydroxyphenylacetaldehyde. Dopamine + H2O + Oxygen <=> 3,4-Dihydroxyphenylacetaldehyde + Ammonia + Hydrogen peroxide (R04300, EC 1.4.3.4). Catalysed by monoamine oxidase: E8A73_004835, E8A73_006990.
* (S)-4-Hydroxymandelate <=> 4-Hydroxyphenylglyoxylate. (S)-4-Hydroxymandelate + Oxygen <=> 4-Hydroxyphenylglyoxylate + Hydrogen peroxide (R06633, EC 1.1.3.46). Catalysed by 4-hydroxymandelate oxidase: E8A73_024105.
* L-Tyrosine <=> 3-(4-Hydroxyphenyl)pyruvate. L-Tyrosine + 2-Oxoglutarate <=> 3-(4-Hydroxyphenyl)pyruvate + L-Glutamate (R00734, EC 2.6.1.1, 2.6.1.9). Catalysed by aspartate aminotransferase: E8A73_031665, E8A73_041100; histidinol-phosphate aminotransferase: hisC.
* L-Tyrosine <=> Tyramine. L-Tyrosine <=> Tyramine + CO2 (R00736, EC 4.1.1.28). Catalysed by aromatic-L-amino-acid/L-tryptophan decarboxylase: E8A73_029375.
* all-trans-Neurosporene <=> Chloroxanthin. all-trans-Neurosporene + H2O <=> Chloroxanthin (R07532, EC 4.2.1.131). Catalysed by carotenoid 1,2-hydratase: E8A73_015955.
* Chloroxanthin <=> Demethylspheroidene (R07534, EC 1.3.99.27). Catalysed by 1-hydroxycarotenoid 3,4-desaturase: crtI.
* Spheroidene <=> Hydroxyspheroidene. Spheroidene + H2O <=> Hydroxyspheroidene (R07536, EC 4.2.1.131). Catalysed by carotenoid 1,2-hydratase: E8A73_015955.
* Spheroidenone <=> Hydroxyspheroidenone. Spheroidenone + H2O <=> Hydroxyspheroidenone (R07539, EC 4.2.1.131). Catalysed by carotenoid 1,2-hydratase: E8A73_015955.
* Dimethylallyl diphosphate <=> tRNA containing 6-isopentenyladenosine. Dimethylallyl diphosphate + tRNA adenine <=> Diphosphate + tRNA containing 6-isopentenyladenosine (R01122, EC 2.5.1.75). Catalysed by tRNA dimethylallyltransferase: miaA (E8A73_017060).
* Menaquinone <=> Menaquinol. Menaquinone + H+ + NADH <=> Menaquinol + NAD+ (R02964, EC 1.6.5.2). Catalysed by NAD(P)H dehydrogenase (quinone): wrbA (E8A73_029985).
* Isochorismate <=> (2S,3S)-2,3-Dihydro-2,3-dihydroxybenzoate. Isochorismate + H2O <=> (2S,3S)-2,3-Dihydro-2,3-dihydroxybenzoate + Pyruvate (R03037, EC 3.3.2.1). Catalysed by bifunctional isochorismate lyase / aryl carrier protein: E8A73_022815.
* (2S,3S)-2,3-Dihydro-2,3-dihydroxybenzoate <=> 2,3-Dihydroxybenzoate. (2S,3S)-2,3-Dihydro-2,3-dihydroxybenzoate + NAD+ <=> 2,3-Dihydroxybenzoate + NADH + H+ (R01505, EC 1.3.1.28). Catalysed by 2,3-dihydro-2,3-dihydroxybenzoate dehydrogenase: E8A73_022810.
* 2,3-Dihydroxybenzoate <=> Enterochelin. 6 ATP + 3 2,3-Dihydroxybenzoate + 3 L-Serine <=> Enterochelin + 6 AMP + 6 Diphosphate (R07644, EC 6.3.2.14). Catalysed by bifunctional isochorismate lyase / aryl carrier protein: E8A73_022815; 2,3-dihydroxybenzoate---[aryl-carrier protein] ligase: E8A73_022820.
* Phylloquinol <=> Phylloquinone. Phylloquinone + NADH + H+ <=> Phylloquinol + NAD+ (R03816, EC 1.6.5.2). Catalysed by NAD(P)H dehydrogenase (quinone): wrbA.
* L-Valine <=> 3-Methyl-2-oxobutanoic acid. L-Valine + Pyruvate <=> 3-Methyl-2-oxobutanoic acid + L-Alanine (R01215, EC 2.6.1.66). Catalysed by alanine-synthesizing transaminase: E8A73_002100.
* L-Valine <=> 3-Methyl-2-oxobutanoic acid. L-Valine + H2O + NAD+ <=> 3-Methyl-2-oxobutanoic acid + Ammonia + NADH + H+ (R01434, EC 1.4.1.9). Catalysed by leucine dehydrogenase: E8A73_041260.
* L-Isoleucine <=> (S)-3-Methyl-2-oxopentanoic acid. L-Isoleucine + NAD+ + H2O <=> (S)-3-Methyl-2-oxopentanoic acid + Ammonia + NADH + H+ (R02196, EC 1.4.1.9). Catalysed by leucine dehydrogenase: E8A73_041260.
* 2-Oxoglutarate <=> Succinyl-CoA. 2-Oxoglutarate + CoA + NAD+ <=> Succinyl-CoA + CO2 + NADH + H+ (R08549, EC 1.2.1.105). Catalysed by 2-oxoglutarate dehydrogenase E1 component: E8A73_024360; dihydrolipoyl dehydrogenase: lpdA.
* L-Glutamate <=> 2-Oxoglutarate. 2 L-Glutamate + NADP+ <=> L-Glutamine + 2-Oxoglutarate + NADPH + H+ (R00114, EC 1.4.1.13). Catalysed by glutamate synthase (NADPH) large chain: gltB (E8A73_032380); glutamate synthase (NADPH) small chain: E8A73_032375.
* L-Glutamate <=> L-Glutamyl 5-phosphate. ATP + L-Glutamate <=> ADP + L-Glutamyl 5-phosphate (R00239, EC 2.7.2.11). Catalysed by glutamate 5-kinase: proB (E8A73_012840).
* L-Glutamate <=> N-Acetyl-L-glutamate. Acetyl-CoA + L-Glutamate <=> CoA + N-Acetyl-L-glutamate (R00259, EC 2.3.1.1). Catalysed by glutamate N-acetyltransferase / amino-acid N-acetyltransferase: argJ (E8A73_016360).
* Links L-2,4-Diaminobutanoate and 1,3-Diaminopropane. L-2,4-Diaminobutanoate <=> 1,3-Diaminopropane + CO2 (R07650, EC 4.1.1.86). Catalysed by L-2,4-diaminobutyrate decarboxylase: E8A73_013310, E8A73_041040.
* Uroporphyrinogen I <=> Coproporphyrinogen I. Uroporphyrinogen I <=> Coproporphyrinogen I + 4 CO2 (R04972, EC 4.1.1.37). Catalysed by uroporphyrinogen decarboxylase: hemE.
* Coproporphyrinogen III <=> Coproporphyrin III. Coproporphyrinogen III + 3 Oxygen <=> Coproporphyrin III + 3 Hydrogen peroxide (R04178, EC 1.3.3.15). Catalysed by protoporphyrinogen/coproporphyrinogen III oxidase: hemG.
* Heme <=> Heme O. Heme + H2O + trans,trans-Farnesyl diphosphate <=> Heme O + Diphosphate (R07411, EC 2.5.1.141). Catalysed by heme o synthase: cyoE (E8A73_044510).
* Heme O <=> Heme A. Heme O + H2O + 2 Acceptor <=> Heme A + 2 Reduced acceptor (R07412, EC 1.17.99.9). Catalysed by heme a synthase: E8A73_043235.
* Heme <=> Biliverdin-IX-delta. Heme + 3 Reduced acceptor + 3 Oxygen <=> Biliverdin-IX-delta + CO + Fe2+ + 3 Acceptor + 3 H2O (R11816, EC 1.14.99.58). Catalysed by heme oxygenase (biliverdin-IX-beta and delta-forming): E8A73_044885.
* 3-Phospho-D-glycerate <=> 3-Phospho-D-glyceroyl phosphate. ATP + 3-Phospho-D-glycerate <=> ADP + 3-Phospho-D-glyceroyl phosphate (R01512, EC 2.7.2.3). Catalysed by phosphoglycerate kinase: E8A73_018850.
* 3-Phospho-D-glycerate <=> 3-Phosphonooxypyruvate. 3-Phospho-D-glycerate + NAD+ <=> 3-Phosphonooxypyruvate + NADH + H+ (R01513, EC 1.1.1.95). Catalysed by D-3-phosphoglycerate dehydrogenase / 2-oxoglutarate reductase: serA (E8A73_040705), E8A73_042830.
* L-Serine <=> Pyruvate. L-Serine <=> Pyruvate + Ammonia (R00220, EC 4.3.1.17, 4.3.1.19). Catalysed by L-serine dehydratase: E8A73_039010; threonine dehydratase: E8A73_029730, E8A73_041330.
* O-Phospho-L-serine <=> 3-Phosphonooxypyruvate. O-Phospho-L-serine + 2-Oxoglutarate <=> 3-Phosphonooxypyruvate + L-Glutamate (R04173, EC 2.6.1.52). Catalysed by phosphoserine aminotransferase: serC (E8A73_039610).
* L-Serine <=> L-Cysteine. L-Serine + Hydrogen sulfide <=> L-Cysteine + H2O (R00891, EC 4.2.1.22). Catalysed by cystathionine beta-synthase: E8A73_017660.
* L-Serine <=> L-Cystathionine. L-Serine + L-Homocysteine <=> L-Cystathionine + H2O (R01290, EC 4.2.1.22). Catalysed by cystathionine beta-synthase: E8A73_017660.
* L-Cystathionine <=> L-Cysteine. L-Cystathionine + H2O <=> L-Cysteine + Ammonia + 2-Oxobutanoate (R01001, EC 4.4.1.1). Catalysed by cystathionine gamma-lyase: E8A73_024300, E8A73_040800.
* L-Homocysteine <=> L-Methionine. 5-Methyltetrahydrofolate + L-Homocysteine <=> Tetrahydrofolate + L-Methionine (R00946, EC 2.1.1.13). Catalysed by 5-methyltetrahydrofolate--homocysteine methyltransferase: E8A73_002315; methionine synthase / methylenetetrahydrofolate reductase (NADH): E8A73_016290.
* 2-(2'-Methylthio)ethylmalic acid <=> 3-(2'-Methylthio)ethylmalic acid (R08620, EC 4.2.1.170). Catalysed by 3-isopropylmalate/(R)-2-methylmalate dehydratase large subunit: E8A73_011660.
* 2-Oxo-5-methylthiopentanoic acid <=> Homomethionine. 2-Oxo-5-methylthiopentanoic acid + L-Amino acid <=> Homomethionine + 2-Oxo acid (R08622, EC 2.6.1.-). Catalysed by branched-chain amino acid aminotransferase: E8A73_009750, E8A73_010065.
* D-Glycerate <=> 2-Phospho-D-glycerate. D-Glycerate + ATP <=> 2-Phospho-D-glycerate + ADP (R08572, EC 2.7.1.165). Catalysed by glycerate 2-kinase: E8A73_047885.
* 2-Phospho-D-glycerate <=> Phosphoenolpyruvate. 2-Phospho-D-glycerate <=> Phosphoenolpyruvate + H2O (R00658, EC 4.2.1.11). Catalysed by enolase 1/2/3: eno (E8A73_006370).
* 2-Phospho-D-glycerate <=> 3-Phospho-D-glycerate (R01518, EC 5.4.2.11, 5.4.2.12). Catalysed by 2,3-bisphosphoglycerate-dependent phosphoglycerate mutase: gpmA (E8A73_029060); 2,3-bisphosphoglycerate-independent phosphoglycerate mutase: gpmI (E8A73_000750); 2,3-bisphosphoglycerate-dependent phosphoglycerate mutase: E8A73_020630.
* Ammonia <=> L-Glutamine. L-Glutamine + H2O <=> L-Glutamate + Ammonia (R00256, EC 3.5.1.2, 6.3.5.5). Catalysed by carbamoyl-phosphate synthase large subunit: carB; carbamoyl-phosphate synthase small subunit: carA; phosphoribosylformylglycinamidine synthase subunit PurQ / glutaminase: purQ (E8A73_018600).
* L-Proline <=> (S)-1-Pyrroline-5-carboxylate. L-Proline + NAD+ <=> (S)-1-Pyrroline-5-carboxylate + NADH + H+ (R01248, EC 1.5.1.2). Catalysed by pyrroline-5-carboxylate reductase: proC (E8A73_047505).
* L-Proline <=> (S)-1-Pyrroline-5-carboxylate. L-Proline + NADP+ <=> (S)-1-Pyrroline-5-carboxylate + NADPH + H+ (R01251, EC 1.5.1.2). Catalysed by pyrroline-5-carboxylate reductase: proC.
* L-Proline <=> (S)-1-Pyrroline-5-carboxylate. L-Proline + Quinone <=> (S)-1-Pyrroline-5-carboxylate + Hydroquinone (R01253, EC 1.5.5.2). Catalysed by proline dehydrogenase: E8A73_000450.
* ATP + Glycerol <=> ADP + sn-Glycerol 3-phosphate (R00847, EC 2.7.1.30). Catalysed by glycerol kinase: glpK (E8A73_010945).
* Links 1-Acylglycerol and Glycerol. 1-Acylglycerol + H2O <=> Glycerol + Fatty acid (R01351, EC 3.1.1.23). Catalysed by acylglycerol lipase: E8A73_005530, E8A73_037580.
* Links D-Glyceraldehyde and D-Glycerate. D-Glyceraldehyde + NAD+ + H2O <=> D-Glycerate + NADH + H+ (R01752, EC 1.2.1.3). Catalysed by aldehyde dehydrogenase (NAD+): E8A73_027905, E8A73_030285.
* Links Triacylglycerol and 1,2-Diacyl-sn-glycerol. Triacylglycerol + H2O <=> 1,2-Diacyl-sn-glycerol + Fatty acid (R02250, EC 3.1.1.3). Catalysed by triacylglycerol lipase: E8A73_022400, E8A73_023525.
* CDP-diacylglycerol <=> Phosphatidylserine. CDP-diacylglycerol + L-Serine <=> CMP + Phosphatidylserine (R01800, EC 2.7.8.8). Catalysed by CDP-diacylglycerol---serine O-phosphatidyltransferase: pssA (E8A73_000340), E8A73_021655, E8A73_040745.
* Phosphatidylserine <=> Phosphatidylethanolamine. Phosphatidylserine <=> Phosphatidylethanolamine + CO2 (R02055, EC 4.1.1.65). Catalysed by phosphatidylserine decarboxylase: E8A73_000510, asd (E8A73_010635).
* Phosphatidylethanolamine <=> Phosphatidate. Phosphatidylethanolamine + H2O <=> Ethanolamine + Phosphatidate (R02051, EC 3.1.4.4). Catalysed by phospholipase D1/2: E8A73_004970.
* Phosphatidate <=> CDP-diacylglycerol. CTP + Phosphatidate <=> Diphosphate + CDP-diacylglycerol (R01799, EC 2.7.7.41). Catalysed by phosphatidate cytidylyltransferase: E8A73_023750.
* Phosphatidylcholine <=> Phosphatidate. Phosphatidylcholine + H2O <=> Phosphatidate + Choline (R01310, EC 3.1.4.4). Catalysed by phospholipase D1/2: E8A73_004970.
* Phosphatidate <=> 1-Acyl-sn-glycerol 3-phosphate. Phosphatidate + CoA <=> 1-Acyl-sn-glycerol 3-phosphate + Acyl-CoA (R02241, EC 2.3.1.51). Catalysed by 1-acyl-sn-glycerol-3-phosphate acyltransferase: E8A73_010290, E8A73_031390, E8A73_039985.
* Phosphatidylcholine <=> 1,2-Diacyl-sn-glycerol. Phosphatidylcholine + H2O <=> 1,2-Diacyl-sn-glycerol + Choline phosphate (R01312, EC 3.1.4.3). Catalysed by phospholipase C: E8A73_006265, E8A73_021745, E8A73_028810, E8A73_045205.
* 1,2-Diacyl-sn-glycerol <=> Phosphatidate. ATP + 1,2-Diacyl-sn-glycerol <=> ADP + Phosphatidate (R02240, EC 2.7.1.107). Catalysed by diacylglycerol kinase (ATP): E8A73_022760.
* Links Triacylglycerol and 1,2-Diacyl-sn-glycerol. Triacylglycerol + CoA <=> 1,2-Diacyl-sn-glycerol + Acyl-CoA (R02251, EC 2.3.1.20). Catalysed by wax synthase / diacylglycerol O-acyltransferase: E8A73_004895.
* Phosphatidylethanolamine <=> 1,2-Diacyl-sn-glycerol. Phosphatidylethanolamine + H2O <=> 1,2-Diacyl-sn-glycerol + Ethanolamine phosphate (R02052, EC 3.1.4.3). Catalysed by phospholipase C: E8A73_006265, E8A73_021745, E8A73_028810, E8A73_045205.
